adenine and adenosine salvage V in an organism or community that the file does not name
Subsystem of DF (cumbof/muODE), a genome-scale metabolic model of an organism or community that the file does not name. It holds 13 reactions and 2 genes.

reaction | equation | compartment | EC | gene rule | PMID
rxn01137_c0: Adenosine aminohydrolase | H2O + H+ + Adenosine => NH3 + Inosine | cytosol | 3.5.4.4 | CP102279_1_957 | -
rxn01358_c0: inosine:phosphate alpha-D-ribosyltransferase | Phosphate + Inosine <=> Ribose 1-phosphate + HYXN | cytosol | 2.4.2.1 | CP102279_1_1710 | -
rxn01985_c0: Deoxyinosine:orthophosphate ribosyltransferase | Phosphate + Deoxyinosine <=> HYXN + deoxyribose-1-phosphate | cytosol | 2.4.2.1 | CP102279_1_1710 | -
rxn01446_c0: Deoxyguanosine:orthophosphate ribosyltransferase | Phosphate + Deoxyguanosine <=> Guanine + deoxyribose-1-phosphate | cytosol | 2.4.2.1 | CP102279_1_1710 | -
rxn01548_c0: guanosine:phosphate alpha-D-ribosyltransferase | Phosphate + Guanosine <=> Ribose 1-phosphate + Guanine | cytosol | 2.4.2.1 | CP102279_1_1710 | -
rxn01138_c0: Adenosine:phosphate alpha-D-ribosyltransferase | Phosphate + Adenosine <=> Adenine + Ribose 1-phosphate | cytosol | 2.4.2.1 | CP102279_1_1710 | -
rxn01859_c0: Deoxyadenosine:orthophosphate ribosyltransferase | Phosphate + Deoxyadenosine <=> Adenine + deoxyribose-1-phosphate | cytosol | 2.4.2.1 | CP102279_1_1710 | -
rxn01799_c0: deoxyuridine:orthophosphate 2-deoxy-D-ribosyltransferase | Phosphate + Deoxyuridine <=> Uracil + deoxyribose-1-phosphate | cytosol | 2.4.2.3, 2.4.2.2 | CP102279_1_1710 | -
rxn01684_c0: purine-nucleoside:phosphate ribosyltransferase | Phosphate + Nebularine <=> Ribose 1-phosphate + Purine | cytosol | 2.4.2.1 | CP102279_1_1710 | -
rxn01646_c0: N-Ribosylnicotinamide:orthophosphate ribosyltransferase | Phosphate + N-Ribosylnicotinamide => H+ + Ribose 1-phosphate + Nicotinamide | cytosol | 2.4.2.1 | CP102279_1_1710 | -
rxn01647_c0: Nicotinate D-ribonucleoside:orthophosphate ribosyltransferase | Phosphate + Nicotinate D-ribonucleoside => H+ + Ribose 1-phosphate + Niacin | cytosol | 2.4.2.1 | CP102279_1_1710 | -
rxn01649_c0: Xanthosine:orthophosphate ribosyltransferase | Phosphate + Xanthosine => Ribose 1-phosphate + XAN | cytosol | 2.4.2.1 | CP102279_1_1710 | -
rxn01858_c0: Deoxyadenosine aminohydrolase | H2O + H+ + Deoxyadenosine => NH3 + Deoxyinosine | cytosol | 3.5.4.4 | CP102279_1_957 | -

Genes: CP102279_1_957, CP102279_1_1710